Alternate Carbon and Nitrogen source, Amines and Polyamines Metabolism in an organism or community that the file does not name
Subsystem of GCF_964246095.1 (pascalaldo/bigg_models_data), a genome-scale metabolic model of an organism or community that the file does not name. It holds 7 reactions and 3 genes.
The model file names no subsystems; reactions are grouped by the subsystem or pathway that their identifiers have in BiGG, VMH, KEGG or MetaCyc, so a group may be only a fragment of its pathway.

1. CHOLINE-SULFATASE-RXN, EC 3.1.6.6
   Choline sulfate + H2O → Choline + H+ + Sulfate  (cytosol)
   Genes: CLOINNGCF_964246095_04155

2. Carnitine 3 dehydrogenase
   L-Carnitine + NAD+ → 3 dehydrocarnitine + H+ + NADH  (cytosol)

3. 3 oxoacid CoA transferase  Succinyl CoA dehydrocarnitine
   3 dehydrocarnitine + Succinyl-CoA → 3 dehydrocarnitine coenzyme A + Succinate  (cytosol)

4. Glycine betaine CoA C acetyltransferase
   CoA + 3 dehydrocarnitine coenzyme A ⇌ Acetyl-CoA + Glycine betaine coenzyme A  (cytosol)
   Genes: CLOINNGCF_964246095_16060

5. Glycine betaine CoA thioesterase
   Glycine betaine coenzyme A + H2O → CoA + Glycine betaine + H+  (cytosol)

6. Glycine betaine demethylase
   Glycine betaine + H2O + O2 → N,N-Dimethylglycine + Formaldehyde + Hydrogen peroxide  (cytosol)
   Genes: CLOINNGCF_964246095_09205

7. Dimethylglycine dehydrogenase
   N,N-Dimethylglycine + H2O + NAD+ ⇌ Formaldehyde + H+ + NADH + Sarcosine  (cytosol)